Peptidoglycan Metabolism in Escherichia coli
Subsystem of Escherichia coli str. K-12 substr. MG1655 (cgj-tang/MAMBO_MCMC_run), a genome-scale metabolic model of Escherichia coli. It holds 4 reactions and 3 genes.
The model file names no subsystems; reactions are grouped by the subsystem or pathway that their identifiers have in BiGG, VMH, KEGG or MetaCyc, so a group may be only a fragment of its pathway.

1. glutamine synthetase (uaaAgld), EC 6.3.1.2
   ATP + Ammonium + Undecaprenyl-diphospho-N-acetylmuramoyl-(N-acetylglucosamine)-L-alanyl-D-glutamyl-L-lysyl-D-alanyl-D-alanine → ADP + H+ + phosphate + Undecaprenyl-diphospho-N-acetylmuramoyl-(N-acetylglucosamine)-L-alanyl-D-glutaminyl-L-lysyl-D-alanyl-D-alanine  (cytosol)
   Genes: 0000000.0.peg.3982

2. phospho-N-acetylmuramoyl-pentapeptide-transferase (gamma-glutamate), EC 2.7.8.13
   UDP-N-acetylmuramoyl-L-alanyl-gamma-D-glutamyl-L-lysyl-D-alanyl-D-alanine + Undecaprenyl phosphate → Undecaprenyl-diphospho-N-acetylmuramoyl-L-alanyl-gamma-D-glutamyl-L-lysyl-D-alanyl-D-alanine + UMP  (cytosol)
   Genes: 0000000.0.peg.91

3. UDP-N-acetylglucosamine-N-acetylmuramyl-(pentapeptide)pyrophosphoryl-undecaprenol N-acetylglucosamine transferase, EC 2.4.1.227
   Undecaprenyl-diphospho-N-acetylmuramoyl-L-alanyl-gamma-D-glutamyl-L-lysyl-D-alanyl-D-alanine + UDP-N-acetyl-alpha-D-glucosamine(2-) → H+ + Undecaprenyl-diphospho-N-acetylmuramoyl-(N-acetylglucosamine)-L-alanyl-gamma-D-glutamyl-L-lysyl-D-alanyl-D-alanine + UDP  (cytosol)
   Genes: 0000000.0.peg.94

4. glutamine synthetase (uaaGgla), EC 6.3.1.2
   ATP + Ammonium + Undecaprenyl-diphospho-N-acetylmuramoyl-(N-acetylglucosamine)-L-alanyl-gamma-D-glutamyl-L-lysyl-D-alanyl-D-alanine → ADP + H+ + phosphate + Undecaprenyl-diphospho-N-acetylmuramoyl-(N-acetylglucosamine)-L-alanyl-D-isoglutaminyl-L-lysyl-D-alanyl-D-alanine  (cytosol)
   Genes: 0000000.0.peg.3982